469616.30 (emmamglass/Bacterial_Pathogens_GENRE_Database): Benzoate degradation
Organism: Fusobacterium mortiferum ATCC 9817
3 reactions and 5 genes.
The model file names no subsystems; reactions are grouped by the subsystem or pathway that their identifiers have in BiGG, VMH, KEGG or MetaCyc, so a group may be only a fragment of its pathway.
Gene identifiers with a prefix, such as fmo:C4N19_07620, appear to be sequence matches in KEGG and can belong to other species.

reaction | equation | compartment | EC | gene rule | PMID
(S)-3-Hydroxybutanoyl-CoA:NADP+ oxidoreductase | NADPH + H+ + Acetoacetyl-CoA <-> (S)-3-Hydroxybutyryl-CoA + NADP | cytosol | 1.1.1.157 | fmo:C4N19_07620 | -
4-Carboxymuconolactone carboxy-lyase | 4-Carboxymuconolactone + H+ -> CO2 + 3-oxoadipate-enol-lactone | cytosol | 4.1.1.44 | fmo:C4N19_05575 or byl:A4V09_10745 or rsc:RCFBP_11121 | -
4-Carboxymethylbut-3-en-4-olide enol-lactonohydrolase | 3-oxoadipate-enol-lactone + H2O <-> 3-Oxoadipate + H+ | cytosol | 3.1.1.24 | mett:CIT01_04380 | -